Others in Escherichia coli ThroopD
Subsystem of AGORA2 Escherichia coli ThroopD, a genome-scale metabolic model of Escherichia coli ThroopD, version 2.01. It holds 4 reactions and 4 genes.

1. Carnityl-CoA dehydratse, EC 4.2.1.149
   L-Carnitinyl-CoA <=> crotonobetainyl-CoA + H2O  (cytosol)
   Genes: ECTHROOPD_RS00765

2. 2,3-dihydroxybenzoate adenylate synthase, EC 2.7.7.58
   2,3-Dihydroxybenzoate + ATP + H+ => (2,3-Dihydroxybenzoyl)adenylate + Diphosphate  (cytosol)
   Genes: ECTHROOPD_RS03300

3. NADPH protein-disulfide oxidoreductase
   NADP+ + Protein dithiol <=> H+ + NADPH + Protein disulfide  (cytosol)
   Genes: ECTHROOPD_RS25650

4. Peptide-methionine thioredoxin-disulfide S-oxidoreductase
   H2O + Peptide-L-methionine + Oxidized thioredoxin <=> Peptide-L-methionine (R)-S-oxide + Reduced thioredoxin  (cytosol)
   Genes: ECTHROOPD_RS10750